Organism: Bacteroides pyogenes DSM 20611 = JCM 6294
Category: Metabolite Pathway / Metabolic
Propagated by homology from SMP0000827

## Summary
The phenylalaline biosynthesis pathways is connected with the chorismate biosynthesis pathway. Chorismate biosynthesis produce the chorismate, which further be converted to prephenate by P-protein. Combined with cofactor, H+, prephenate has been further converted to phenylpyruvic acid by P-protein with generated water and carbon dioxide. Phenylalanine transaminase catalyzes phenylpyruvic acid to phenylalaline, and also convert glutamic acid to oxoglutaric acid. Phenylalaline will be further used in phenylalaline metabolism.

Pathway: Phenylalanine Biosynthesis (SMP0391327)